Lreu_draft_3_refined_3 (Lactobacillus_reuteri_MM41A_GEM): Glycerolipid metabolism
Organism: Limosilactobacillus reuteri
3 reactions and 9 genes.
The model file names no subsystems; reactions are grouped by the subsystem or pathway that their identifiers have in BiGG, VMH, KEGG or MetaCyc, so a group may be only a fragment of its pathway.

1. alcohol dehydrogenase (D-glyceraldehyde to glycerol, NADP), EC 1.1.1.2, 1.1.1.21, 1.1.1.372
   D-Glyceraldehyde + H+ + NADPH <-> Glycerol + NADP+  (cytosol)
   Genes: MBLCLPDI_02098

2. glycerol dehydratase, EC 4.2.1.30
   Glycerol <-> 3-Hydroxypropanal + H2O  (cytosol)
   Genes: MBLCLPDI_01901 or MBLCLPDI_01897 or MBLCLPDI_01905 or MBLCLPDI_01900 or MBLCLPDI_01904 or MBLCLPDI_01902 or MBLCLPDI_01903

3. aldehyde dehydrogenase (D-glyceraldehyde, NAD), EC 1.2.1.3
   D-Glyceraldehyde + H2O + NAD+ -> (R)-Glycerate + 2 H+ + NADH  (cytosol)
   Genes: MBLCLPDI_00350

Genes: MBLCLPDI_02098, MBLCLPDI_00350, MBLCLPDI_01901, MBLCLPDI_01897, MBLCLPDI_01905, MBLCLPDI_01900, MBLCLPDI_01904, MBLCLPDI_01902, MBLCLPDI_01903